One subsystem of SRR9205675.asm1 (Gibbons-Lab/2021_microbiome_course_data), a genome-scale metabolic model of an organism or community that the file does not name: 14 reactions and 11 genes.
The model file names no subsystems; reactions are grouped by the subsystem or pathway that their identifiers have in BiGG, VMH, KEGG or MetaCyc, so a group may be only a fragment of its pathway.

1. Agmatine deaminase, EC 3.5.3.12
   Agmatine + H2O => N-Carbamoylputrescine + Ammonium  (cytosol)
   Genes: k141_65_10

2. N-carbamoylputrescine amidohydrolase
   N-Carbamoylputrescine + 2 H2O + H+ => Bicarbonate + Ammonium + Putrescine  (cytosol)
   Genes: k141_65_11

3. Allantoinase, EC 3.5.2.5
   Allantoin + H2O => Allantoate + H+  (cytosol)
   Genes: k141_173_4 or k141_185_5

4. Glycine cleavage system, cytosol, EC 1.4.4.2, 1.8.1.4, 2.1.2.10
   CO2 + 5,10-Methylenetetrahydrofolate + NADH + Ammonium => Glycine + NAD+ + 5,6,7,8-Tetrahydrofolate  (cytosol)
   Genes: k141_74_18

5. NADH:flavorubredoxin oxidoreductase, EC 1.7.1.14
   H+ + NADH + 2 Nitric oxide => H2O + Nitrous oxide + NAD+  (cytosol)
   Genes: k141_92_51

6. Nitrous oxide reductase (nadh), EC 1.7.99.6
   H+ + Nitrous oxide + NADH => H2O + Nitrogen + NAD+  (cytosol)
   Genes: k141_95_5

7. Nitrite Reductase (NADPH), EC 1.7.1.4
   5 H+ + 3 NADPH + Nitrite => 2 H2O + 3 NADP+ + Ammonium  (cytosol)
   Genes: k141_41_7

8. Nitrite Reductase (Ubiquinole-8, periplasm)
   2 H+ [periplasm] + Nitrite [periplasm] + 3 Ubiquinol-8 [cytosol] => 2 H2O [periplasm] + Ammonium [periplasm] + 3 Ubiquinone-8 [cytosol]
   Genes: k141_123_5

9. Nitrite Reductase (Menaquinole-8, periplasm)
   2 H+ [periplasm] + 3 Menaquinol 8 [cytosol] + Nitrite [periplasm] => 2 H2O [periplasm] + 3 Menaquinone 8 [cytosol] + Ammonium [periplasm]
   Genes: k141_123_5

10. Nitrite reductase (NADH)
   4 H+ + 3 NADH + Nitrite => H2O + 3 NAD+ + Ammonium hydroxide  (cytosol)
   Genes: k141_41_7

11. Nitrite reductase (NADPH), EC 1.7.1.4
   4 H+ + 3 NADPH + Nitrite => H2O + 3 NADP+ + Ammonium hydroxide  (cytosol)
   Genes: k141_41_7

12. Ureidoglycolate hydrolase, EC 3.5.1.116, 3.5.3.19
   H2O + 2 H+ + (-)-Ureidoglycolate => CO2 + Glyoxylate + 2 Ammonium  (cytosol)

13. Glutamate dehydrogenase (NAD), EC 1.4.1.2, 1.4.1.3, 1.4.1.4
   L-Glutamate + H2O + NAD+ <=> 2-Oxoglutarate + 2 H+ + NADH + Ammonia  (cytosol)
   Genes: k141_144_96

14. L-glutamate ferredoxin oxidoreductase, EC 1.4.7.1
   2-Oxoglutarate + 2 Reduced ferredoxin + L-Glutamine + 2 H+ => 2 Oxidized ferredoxin + 2 L-Glutamate  (cytosol)
   Genes: k141_113_24

Subsystem: Nitrogen metabolism